Phosphonate and phosphinate metabolism - Bordetella parapertussis Bpp5
KEGG pathway bpar00440
Organism: Bordetella parapertussis Bpp5 (Prokaryotes > Bacteria > Betaproteobacteria > Bordetella)
The steps and any description are KEGG's general ones. This genome's genes are matched to them by orthology.
Only part of this genome's gene assignments is listed here.
Class: Metabolism > Metabolism of other amino acids

Natural products containing carbon-phosphorous bonds, so-called C-P compounds, are derivatives of phosphonate and phosphinate with substitution of alkyl group for hydrogen of phosphorus-hydrogen bonds. C-P compounds have been found in many organisms, but only protists and bacteria, mostly Actinobacteria, have biosynthetic capacity. A common reaction in the biosynthetic pathway is C-P bond forming reaction from phosphoenolpyruvate (PEP) to phosphonopyruvate (PnPy) catalyzed by PEP phosphomutase. 2-Aminoethylphosphonate (AEP) is the most abundant C-P compound in the natural world. AEP derivatives include phosphonoprotein, phosphonoglycan, and phosphonolipid. Other known C-P compounds are bioactive substances used in medicine (antibiotics) and agriculture (herbicide) such as fosfomycin, FR-33289, rhizocticin, and bialaphos.

Reactions
Phosphoenolpyruvate <=> 3-Phosphonopyruvate (R00661, EC 5.4.2.9). Catalysed by phosphoenolpyruvate phosphomutase: pepM (BN117_3742).
Phosphonoacetate => Acetate. Phosphonoacetate + H2O <=> Acetate + Orthophosphate (R00318, EC 3.11.1.2). Catalysed by phosphonoacetate hydrolase: phnA (BN117_3778).
